Pyrimidine metabolism in an organism or community that the file does not name
Subsystem of model_aferrooxidans_new (ruirnunes/MicrobialCommunity), a genome-scale metabolic model of an organism or community that the file does not name. It holds 22 reactions and 14 genes.

reaction | equation | compartment | EC | gene rule | PMID
R02326__in: ATP + dCDP <=> ADP + dCTP | ATP + dCDP ⇌ dCTP + ADP | inside | 2.7.4.6 | ACU53713 | -
R07307__in: dCTP + 2 H2O <=> dUMP + Diphosphate + Ammonia | 2 H2O + dCTP ⇌ Diphosphate + Ammonia + dUMP | inside | 3.5.4.30 | ACU53027 | -
R02100__in: dUTP + H2O <=> dUMP + Diphosphate | H2O + dUTP ⇌ Diphosphate + dUMP | inside | 3.6.1.23 | ACU53810 | -
R02098__in: ATP + dUMP <=> ADP + dUDP | ATP + dUMP ⇌ ADP + dUDP | inside | 2.7.4.4, 2.7.4.9 | ACU54824 | -
R02018__in: dUDP + Thioredoxin disulfide + H2O <=> Thioredoxin + UDP | H2O + dUDP + Thioredoxin disulfide ⇌ UDP + Thioredoxin | inside | 1.17.4.1 | ACU53963 | -
R02024__in: dCDP + Thioredoxin disulfide + H2O <=> Thioredoxin + CDP | H2O + dCDP + Thioredoxin disulfide ⇌ CDP + Thioredoxin | inside | 1.17.4.1 | ACU53963 | -
R00570__in: ATP + CDP <=> ADP + CTP | ATP + CDP ⇌ ADP + CTP | inside | 2.7.4.6 | ACU53713 | -
R00573__in: ATP + UTP + L-Glutamine + H2O <=> ADP + Orthophosphate + CTP + L-Glutamate | H2O + UTP + ATP + L-Glutamine ⇌ L-Glutamate + ADP + Orthophosphate + CTP | inside | 6.3.4.2 | ACU54068 | -
R00575__in: 2 ATP + L-Glutamine + HCO3- + H2O <=> 2 ADP + Orthophosphate + L-Glutamate + Carbamoyl phosphate | H2O + 2 ATP + HCO3- + L-Glutamine ⇌ L-Glutamate + Carbamoyl phosphate + 2 ADP + Orthophosphate | inside | 6.3.5.5 | ACU54616 or ACU54615 | -
R01397__in: Carbamoyl phosphate + L-Aspartate <=> Orthophosphate + N-Carbamoyl-L-aspartate | L-Aspartate + Carbamoyl phosphate ⇌ N-Carbamoyl-L-aspartate + Orthophosphate | inside | 2.1.3.2 | ACU54618 | -
R01993__in: (S)-Dihydroorotate + H2O <=> N-Carbamoyl-L-aspartate | (S)-Dihydroorotate + H2O ⇌ N-Carbamoyl-L-aspartate | inside | 3.5.2.3 | ACU54617 | -
R00571__in: ATP + UTP + Ammonia <=> ADP + Orthophosphate + CTP | UTP + Ammonia + ATP ⇌ ADP + Orthophosphate + CTP | inside | 6.3.4.2 | ACU54068 | -
R02331__in: ATP + dUDP <=> ADP + dUTP | ATP + dUDP ⇌ ADP + dUTP | inside | 2.7.4.6 | ACU53713 | -
R02094__in: ATP + dTMP <=> ADP + dTDP | ATP + dTMP ⇌ ADP + dTDP | inside | 2.7.4.9, 2.7.4.12 | ACU54824 | -
R02093__in: ATP + dTDP <=> ADP + dTTP | dTDP + ATP ⇌ ADP + dTTP | inside | 2.7.4.6 | ACU53713 | -
R00965__in: Orotidine 5'-phosphate <=> UMP + CO2 | Orotidine 5'-phosphate ⇌ CO2 + UMP | inside | 4.1.1.23 | ACU54613 | -
R00158__in: ATP + UMP <=> ADP + UDP | ATP + UMP ⇌ ADP + UDP | inside | 2.7.4.4, 2.7.4.22, 2.7.4.14 | ACU53582 | -
R09981__in: (Z)-3-Ureidoacrylate peracid + NADH + H+ <=> Ureidoacrylate + NAD+ + H2O | H+ + NADH + (Z)-3-Ureidoacrylate peracid ⇌ H2O + NAD+ + Ureidoacrylate | inside | - | - | -
R01870__in: Orotidine 5'-phosphate + Diphosphate <=> Orotate + 5-Phospho-alpha-D-ribose 1-diphosphate | Diphosphate + Orotidine 5'-phosphate ⇌ Orotate + 5-Phospho-alpha-D-ribose 1-diphosphate | inside | 2.4.2.10 | ACU54848 | -
R01869__in: (S)-Dihydroorotate + NAD+ <=> Orotate + H+ + NADH | (S)-Dihydroorotate + NAD+ ⇌ H+ + Orotate + NADH | inside | 1.3.1.14 | ACU54614 | -
R00156__in: ATP + UDP <=> ADP + UTP | ATP + UDP ⇌ UTP + ADP | inside | 2.7.4.6 | ACU53713 | -
R00139__in: 2'-Deoxy-5-hydroxymethylcytidine-5'-diphosphate + ATP <=> 2'-Deoxy-5-hydroxymethylcytidine-5'-triphosphate + ADP | 2'-Deoxy-5-hydroxymethylcytidine-5'-diphosphate + ATP ⇌ 2'-Deoxy-5-hydroxymethylcytidine-5'-triphosphate + ADP | inside | 2.7.4.6 | ACU53713 | -